EMBL GEMs Thiobacimonas profunda JLT2016, a genome-scale metabolic model of Thiobacimonas profunda JLT2016: subsystems with one or two reactions
The model file names no subsystems; reactions are grouped by the subsystem or pathway that their identifiers have in BiGG, VMH, KEGG or MetaCyc, so a group may be only a fragment of its pathway.

- CoA + 3-Oxoadipyl-CoA → Acetyl-CoA + Succinyl-CoA in the cytosol. 3-oxoadipyl-CoA thiolase (EC 2.3.1.174), encoded by WP_076623287.1 or WP_076626053.1.
Subsystem: Benzoate degradation

- 4-Aminobutanal + H2O + NADP+ → 4-Aminobutanoate + 2 H+ + NADPH in the cytosol. 4-Aminobutyraldehyde:NAD+ oxidoreductase (EC 1.2.1.3), encoded by WP_017467839.1.
Subsystem: Urea cycle and metabolism of amino groups

- ATP + CoA + Propionate (n-C3:0) → AMP + Propanoyl-CoA + Diphosphate in the cytosol. Acetyl-CoA synthase (propionate) (EC 6.2.1.17), encoded by WP_076623894.1.
- CoA + NAD+ + (S)-Methylmalonate semialdehyde → CO2 + NADH + Propanoyl-CoA in the cytosol. (S)-Methylmalonate semialdehyde:NAD+ oxidoreductase (CoA-propanoylating) (EC 1.2.1.27), no gene assigned.
Subsystem: Propanoate metabolism

- AMP + Inorganic triphosphate ⇌ ADP + Diphosphate in the cytosol. Adenylate kinase (Inorganic triphosphate) (EC 2.7.4.3), encoded by WP_076624954.1.
- ATP + Ammonium + UTP → ADP + CTP + 2 H+ + Phosphate in the cytosol. CTP synthase  NH3 (EC 6.3.4.2), encoded by WP_076623685.1.
Subsystem: Nucleotide Metabolism

- 5-amino-1-(5-phospho-D-ribosyl)imidazole + ATP + CO2 + H2O → 5-amino-1-(5-phospho-D-ribosyl)imidazole-4-carboxylate + ADP + 2 H+ + Phosphate in the cytosol. Phosphoribosylaminoimidazole carboxylase  ATP dependent, encoded by WP_017470218.1 and WP_076622705.1.
Subsystem: Purine metabolism (De novo)

- 2-Oxoglutarate + D-Alanine ⇌ D-Glutamate + Pyruvate in the cytosol. D-alanine transaminase (EC 2.6.1.21), encoded by WP_076622727.1.
Subsystem: Stickland Reaction

- Formaldehyde + H2O + NAD+ → Formate + 2 H+ + NADH in the cytosol. Aldehyde dehydrogenase  formaldehyde  NAD (EC 1.2.1.46), encoded by WP_076625804.1.
Subsystem: Redox Metabolism

- Allantoin [extracellular space] + H+ [extracellular space] ⇌ Allantoin [cytosol] + H+ [cytosol]. Allantoin transport in via proton symport, encoded by WP_017467633.1.
- Guanosine + H2O → Guanine + D-Ribose in the cytosol. Gnnuc (EC 3.2.2.8), encoded by WP_076624732.1.
Subsystem: Purine metabolism

- Betaine aldehyde + H2O + NADP+ → Glycine betaine + 2 H+ + NADPH in the cytosol. Betaine-aldehyde dehydrogenase (EC 1.2.1.8), encoded by WP_076623111.1 or WP_076625804.1.
- H2O + Choline sulfate → Choline + H+ + Sulfate in the cytosol. CHOLINE-SULFATASE-RXN (EC 3.1.6.6), encoded by WP_017467662.1.
Subsystem: Alternate Carbon and Nitrogen source, Amines and Polyamines Metabolism

- Choline + FAD → Betaine aldehyde + FADH2 in the cytosol. Choline dehydrogenase  FAD dependent (EC 1.1.99.1), encoded by WP_076625163.1.
Subsystem: Other function

- Dihydroneopterin → Glycolaldehyde + 2 Amino 4 hydroxy 6 hydroxymethyl 7 8 dihydropteridine in the cytosol. Dihydroneopterin aldolase, no gene assigned.
- 4-Aminobenzoate + 2 Amino 4 hydroxy 6 hydroxymethyl 7 8 dihydropteridine → Dihydropteroate + H2O in the cytosol. Dihydropteroate synthase, encoded by WP_076623701.1.
Subsystem: Folate biosynthesis

- Formate + NAD+ → CO2 + NADH in the cytosol. Formate dehydrogenase (EC 1.2.1.2), encoded by (WP_076622886.1 and WP_076623351.1) or (WP_076623352.1 and WP_076623353.1 and WP_076623354.1 and WP_076625338.1).
Subsystem: Methane metabolism

- O2 + Flavin mononucleotide reduced + Hexanesulfonate → FMN + H+ + H2O + Sulfite + Hexanal in the cytosol. FMN dependent monooxygenase  hexanesulfonate, no gene assigned.
Subsystem: Phosphate and sulfur

- FMN + H+ + NADPH → NADP+ + Flavin mononucleotide reduced in the cytosol. FMN reductase  NADPH dependent, no gene assigned.
Subsystem: Membrane bioenergetics

- D-Galactarate [extracellular space] + H+ [extracellular space] ⇌ D-Galactarate [cytosol] + H+ [cytosol]. D-galactarte transport via proton symport, reversible, no gene assigned.
Subsystem: Putative Transporters

- 5,6,7,8-Tetrahydrofolate + S Aminomethyldihydrolipoylprotein → 5,10-Methylenetetrahydrofolate + Ammonium + Dihydrolipolprotein in the cytosol. Glycine cleavage complex (EC 2.1.2.10), encoded by WP_076625164.1.
Subsystem: One carbon pool by folate

- 5 L Glutamyl L alanine → L-Alanine + 5-Oxoproline in the cytosol. GGLUCT2, no gene assigned.
Subsystem: Membrane Metabolism

- H2O + Tryptophanyl-beta-D-glucuronide → D-Glucuronate + H+ + L-Tryptophan in the cytosol. Beta-glucuronidase (tryptophanyl), no gene assigned.
- L-Tryptophan + UDP-D-glucuronate ⇌ UDP + Tryptophanyl-beta-D-glucuronide in the cytosol. Glucuronosyltransferase (tryptophanyl), no gene assigned.
Subsystem: Galactose metabolism

- (R)-S-Lactoylglutathione ⇌ Reduced glutathione + Methylglyoxal in the cytosol. Glyoxalase I; Ni-dependent (EC 4.4.1.5), encoded by WP_076622328.1.
- ATP + D-Ribulose 5-phosphate → ADP + H+ + D-Ribulose 1,5-bisphosphate in the cytosol. Phosphoribulokinase (EC 2.7.1.19), no gene assigned.
Subsystem: Calvin cycle/Pentose phosphate pathway

- 2 Reduced glutathione + Hydrogen peroxide → Oxidized glutathione + 2 H2O in the cytosol. Glutathione peridoxase (EC 1.11.1.9), encoded by WP_083697824.1.
- ATP + 2 H2O + 5-Oxoproline → ADP + L-Glutamate + H+ + Phosphate in the cytosol. 5-Oxoproline amidohydrolase (ATP-hydrolysing) (ir) (EC 3.5.2.9), encoded by WP_076624055.1 or WP_076624057.1.
Subsystem: Glutathione metabolism

- Hydroxymethylglutaryl CoA → Acetoacetate + Acetyl-CoA in the cytosol. Hydroxymethylglutaryl-CoA lyase (EC 4.1.3.4), encoded by WP_076624650.1 or WP_076625098.1.
Subsystem: Terpenoid backbone biosynthesis

- Potassium [cytosol] + H+ [extracellular space] → H+ [cytosol] + Potassium [extracellular space]. Potassium transport out via proton antiport, encoded by WP_076623356.1 or WP_076623357.1 or WP_076623358.1 or WP_076623360.1 or WP_076623361.1.
Subsystem: Channel-type facilitator

- H2O + Maltose → 2 D-Glucose in the cytosol. Alpha glucosidase (EC 3.2.1.20), encoded by WP_017467614.1 or WP_083697827.1.
Subsystem: Starch and sucrose metabolism

- D-Glucose 6-phosphate → 1D-myo-Inositol 1-phosphate in the cytosol. Myo Inositol 1 phosphate synthase (EC 5.5.1.4), encoded by WP_076622515.1.
Subsystem: Inositol phosphate metabolism

- CoA + NAD+ + Propanal ⇌ H+ + NADH + Propanoyl-CoA in the cytosol. Methylmalonate-semialdehyde dehydrogenase (propanol) (EC 1.2.1.87), encoded by WP_076624391.1.
Subsystem: 1 2 Propanediol Catabolism

- CoA + Malonate semialdehyde + NAD+ → Acetyl-CoA + CO2 + NADH in the cytosol. Methylmalonate-semialdehyde dehydrogenase (malonic semialdehyde) (EC 1.2.1.27), encoded by WP_076624391.1.
Subsystem: Inositol Metabolism

- Maltoheptaose → Maltooligosyltrehalose in the cytosol. MOTS, encoded by WP_083697770.1.
- H2O + Maltooligosyltrehalose → Maltopentaose + Trehalose in the cytosol. MOTH, no gene assigned.
Subsystem: Sugar Metabolism

- H+ + Ammonia ⇌ Ammonium in the cytosol. Ammomnium proton dissociation, spontaneous (no gene).
Subsystem: Other

- ATP + H2O → ADP + H+ + Phosphate in the cytosol. Nucleoside-triphosphatase (ATP) (EC 3.6.4.9), encoded by WP_017467388.1 or WP_076622713.1.
- ATP + H2O → ADP + H+ + Phosphate in the cytosol. ATP maintenance requirement (EC 3.6.1.15, 3.6.1.3, 3.6.1.5), spontaneous (no gene).
Subsystem: Biomass and maintenance functions

- Phenylacetic acid [extracellular space] ⇌ Phenylacetic acid [periplasm]. Phenylacetic acid transport via outer membrane porin, encoded by WP_076624461.1.
Subsystem: Aromatic Acid Breakdown

- H+ + Pyruvate + Lipoamide → CO2 + S-Acetyldihydrolipoamide in the cytosol. Pyruvate dehydrogenase (lipoamide) (EC 1.2.4.1), encoded by WP_076625058.1.
- CoA + S-Acetyldihydrolipoamide ⇌ Acetyl-CoA + Dihydrolipoamide in the cytosol. Pyruvate dehydrogenase (dihydrolipoamide) reversible (EC 2.3.1.12), no gene assigned.
Subsystem: Gluconeogenesis

- H2O + Phosphatidylethanolamine (dihexadecanoyl, n-C16:0) → 2-Acyl-sn-glycero-3-phosphoethanolamine (n-C16:0) + H+ + Hexadecanoate (n-C16:0) in the cytosol. PLIPA1E160 (EC 3.1.1.32), no gene assigned.
Subsystem: Fatty Acid Metabolism

- ATP + Diphosphate → ADP + Inorganic triphosphate in the cytosol. Polyphosphate kinase, encoded by WP_076623695.1 or WP_076624568.1.
- ATP + Phosphate → ADP + Diphosphate in the cytosol. Polyphosphate kinase, encoded by WP_076624568.1.
Subsystem: Respiration

- O2 + Pyridoxine → Hydrogen peroxide + Pyridoxal in the cytosol. Pyridoxine oxidase (EC 1.4.3.5), encoded by WP_076624593.1.
Subsystem: Vitamin B6 metabolism

- O2 + D-Ribulose 1,5-bisphosphate → 2-Phosphoglycolate + 3-Phospho-D-glycerate + 2 H+ in the cytosol. Ribulose-bisphosphate carboxylase (EC 4.1.1.39), encoded by WP_017470096.1 and WP_076623737.1.
Subsystem: Carbon fixation

- H+ [extracellular space] + D-Sorbitol [extracellular space] → H+ [cytosol] + D-Sorbitol [cytosol]. D sorbitol transport in via proton symport, no gene assigned.
Subsystem: Secondary transporters

- Fe2+ + Sirohydrochlorin 2 → 2 H+ + Siroheme in the cytosol. SHCHF2, encoded by WP_076624850.1.
Subsystem: Cofactor Metabolism

- H2O + Sucrose 6-phosphate → Phosphate + Sucrose in the cytosol. Sucrose-phosphate phosphatase (EC 3.1.3.24), encoded by WP_076624602.1.
Subsystem: Glycogen and sucrose metabolism

- Pyruvate + L-Serine ⇌ L-Alanine + Hydroxypyruvate in the cytosol. Serine-pyruvate aminotransferase (EC 2.6.1.51), encoded by WP_017467073.1.
Subsystem: Alanine, aspartate and glutamate metabolism

- H+ + NADPH + Succinyl-CoA ⇌ CoA + NADP+ + Succinic semialdehyde in the cytosol. Succinyl-coA reductase (NADPH) (EC 1.2.1.76), encoded by WP_076623034.1.
Subsystem: Oxidoreduction of electron transfer metabolites

- ATP [cytosol] + H2O [cytosol] + Succinate [extracellular space] → ADP [cytosol] + H+ [cytosol] + Phosphate [cytosol] + Succinate [cytosol]. Succinate transport via ABC system, encoded by WP_083697966.1.
Subsystem: SUCC transport

- Succinate [cytosol] + Fumarate [extracellular space] ⇌ Fumarate [cytosol] + Succinate [extracellular space]. Succinate:fumarate antiporter, no gene assigned.
Subsystem: FUM transport

- Hydrogen peroxide + Reduced thioredoxin → 2 H2O + Oxidized thioredoxin in the cytosol. Hydrogen peroxide reductase (thioredoxin) (EC 1.11.1.16), encoded by (WP_076622848.1 and WP_076625063.1) or (WP_076622985.1 and WP_076625063.1).
Subsystem: Cofactor and Prosthetic Group Metabolism

- ATP [cytosol] + H2O [cytosol] + L-Threonine [extracellular space] → ADP [cytosol] + H+ [cytosol] + Phosphate [cytosol] + L-Threonine [cytosol]. L-threonine transport via ABC system, encoded by WP_076622365.1 and WP_076622444.1 and WP_076625538.1 and WP_076625540.1 and WP_076625542.1.
Subsystem: ATP-driven transport

- H2O + Thiamin → 4-Amino-5-hydroxymethyl-2-methylpyrimidine + 4-Methyl-5-(2-hydroxyethyl)-thiazole + H+ in the cytosol. Thiaminase (EC 3.5.99.2), encoded by WP_076624231.1.
Subsystem: Thiamine metabolism

- 2-Oxoglutarate + L-Tryptophan ⇌ L-Glutamate + Indolepyruvate in the cytosol. Tryptophan transaminase (EC 2.6.1.27), encoded by WP_076622704.1 or WP_076624114.1 or WP_076624590.1.
Subsystem: Tryptophan metabolism

- 2 H+ + H2O + Urea → CO2 + 2 Ammonium in the cytosol. Urease (EC 3.5.1.5), encoded by (WP_076622333.1 and WP_076622337.1 and WP_076622338.1) or (WP_076622337.1 and WP_076622338.1 and WP_076624255.1).
Subsystem: UREA CYCLE

- ATP [cytosol] + H2O [cytosol] + Urea [periplasm] → ADP [cytosol] + H+ [cytosol] + Phosphate [cytosol] + Urea [cytosol]. Urea transport via ABC system (periplasm), encoded by WP_017466882.1 and WP_076622251.1 and WP_076622252.1 and WP_076622253.1 and WP_076624598.1.
Subsystem: Transport, ABC system